A KEGG organism pathway
Organism: Cebus imitator (Panamanian white-faced capuchin) (Eukaryotes > Animals > Mammals > Primates) (part 2 of 2)
Derived from the reference map by orthology, which does not show that the pathway is active here.

Further reactions
- 2-Oxoglutarate <=> Succinyl-CoA. 2-Oxoglutarate + CoA + NAD+ <=> Succinyl-CoA + CO2 + NADH + H+ (R08549, EC 1.2.1.105). Catalysed by 2-oxoglutarate dehydrogenase E1 component: OGDHL (108286698), OGDH (108301454); dihydrolipoyl dehydrogenase: DLD; 2-oxoglutarate dehydrogenase E2 component (dihydrolipoamide succinyltransferase): 108291913, DLST (108304453), 108313874.
- L-Glutamate <=> 4-Aminobutanoate. L-Glutamate <=> 4-Aminobutanoate + CO2 (R00261, EC 4.1.1.15). Catalysed by glutamate decarboxylase: GAD2 (108309274), GAD1 (108310958).
- 4-Aminobutanoate <=> Succinate semialdehyde. 4-Aminobutanoate + 2-Oxoglutarate <=> Succinate semialdehyde + L-Glutamate (R01648, EC 2.6.1.19). Catalysed by 4-aminobutyrate aminotransferase / (S)-3-amino-2-methylpropionate transaminase: ABAT (108308108).
- L-Glutamate <=> L-Glutamyl-tRNA(Glu). tRNA(Glu) + L-Glutamate + ATP <=> L-Glutamyl-tRNA(Glu) + Diphosphate + AMP (R05578, EC 6.1.1.17). Catalysed by glutamyl-tRNA synthetase: EARS2 (108308522); bifunctional glutamyl/prolyl-tRNA synthetase: EPRS1 (108302606).
- 5-Aminolevulinate <=> Porphobilinogen. 2 5-Aminolevulinate <=> Porphobilinogen + 2 H2O (R00036, EC 4.2.1.24). Catalysed by porphobilinogen synthase: ALAD (108305604).
- Porphobilinogen <=> Hydroxymethylbilane. 4 Porphobilinogen + H2O <=> Hydroxymethylbilane + 4 Ammonia (R00084, EC 2.5.1.61). Catalysed by hydroxymethylbilane synthase: HMBS (108300630).
- Hydroxymethylbilane <=> Uroporphyrinogen III. Hydroxymethylbilane <=> Uroporphyrinogen III + H2O (R03165, EC 4.2.1.75). Catalysed by uroporphyrinogen-III synthase: UROS (108310770).
- Isocitrate <=> 2-Oxoglutarate. Isocitrate + NAD+ <=> 2-Oxoglutarate + CO2 + NADH + H+ (R00709, EC 1.1.1.41). Catalysed by isocitrate dehydrogenase (NAD+): IDH3B (108286743), IDH3A (108296756), 108299242.
- 3-Phospho-D-glycerate <=> 3-Phosphonooxypyruvate. 3-Phospho-D-glycerate + NAD+ <=> 3-Phosphonooxypyruvate + NADH + H+ (R01513, EC 1.1.1.95). Catalysed by D-3-phosphoglycerate dehydrogenase / 2-oxoglutarate reductase: PHGDH (108297125).
- D-Ribose 5-phosphate <=> 5-Phospho-alpha-D-ribose 1-diphosphate. ATP + D-Ribose 5-phosphate <=> AMP + 5-Phospho-alpha-D-ribose 1-diphosphate (R01049, EC 2.7.6.1). Catalysed by ribose-phosphate pyrophosphokinase: PRPS2 (108289371), PRPS1L1 (108303164), PRPS1 (108316544), 108317908.
- L-Pipecolate <=> (S)-2,3,4,5-Tetrahydropyridine-2-carboxylate. L-Pipecolate + Oxygen <=> (S)-2,3,4,5-Tetrahydropyridine-2-carboxylate + Hydrogen peroxide (R02204, EC 1.5.3.7). Catalysed by sarcosine oxidase / L-pipecolate oxidase: PIPOX (108313670).
- L-2-Aminoadipate 6-semialdehyde <=> L-2-Aminoadipate. L-2-Aminoadipate 6-semialdehyde + NAD+ + H2O <=> L-2-Aminoadipate + NADH + H+ (R03102, EC 1.2.1.31). Catalysed by aldehyde dehydrogenase family 7 member A1: ALDH7A1, 108301874.
- L-2-Aminoadipate 6-semialdehyde <=> L-2-Aminoadipate. L-2-Aminoadipate 6-semialdehyde + NADP+ + H2O <=> L-2-Aminoadipate + NADPH + H+ (R03103, EC 1.2.1.31). Catalysed by aldehyde dehydrogenase family 7 member A1: ALDH7A1, 108301874.
- L-Serine <=> 5,10-Methylenetetrahydromethanopterin. L-Serine + 5,6,7,8-Tetrahydromethanopterin <=> 5,10-Methylenetetrahydromethanopterin + Glycine + H2O (R09099, EC 2.1.2.1). Catalysed by glycine hydroxymethyltransferase: SHMT1, SHMT2.
- 2-Phospho-D-glycerate <=> 3-Phospho-D-glycerate (R01518, EC 5.4.2.11). Catalysed by 2,3-bisphosphoglycerate-dependent phosphoglycerate mutase: PGAM1 (108285507), PGAM2 (108293789); bisphosphoglycerate/phosphoglycerate mutase: BPGM (108307282).
- alpha-D-Glucose 6-phosphate <=> beta-D-Fructose 6-phosphate (R02740, EC 5.3.1.9). Catalysed by glucose-6-phosphate isomerase: GPI.
- Homogentisate <=> 4-Maleylacetoacetate. Homogentisate + Oxygen <=> 4-Maleylacetoacetate (R02519, EC 1.13.11.5). Catalysed by homogentisate 1,2-dioxygenase: HGD (108292548).
- 4-Maleylacetoacetate <=> 4-Fumarylacetoacetate (R03181, EC 5.2.1.2). Catalysed by maleylacetoacetate isomerase: GSTZ1 (108304407).
- 3-Fumarylpyruvate <=> Fumarate + Pyruvate. 3-Fumarylpyruvate + H2O <=> Fumarate + Pyruvate (R01085, EC 3.7.1.5). Catalysed by acylpyruvate hydrolase: FAHD1 (108291015).
- Gentisate aldehyde <=> 2,5-Dihydroxybenzoate. 2,5-Dihydroxybenzoate + Hydrogen peroxide <=> Gentisate aldehyde + Oxygen + H2O (R02657, EC 1.2.3.1). Catalysed by aldehyde oxidase: 108315708, 108315709, 108315736.
- S-(Hydroxymethyl)glutathione <=> S-Formylglutathione. S-(Hydroxymethyl)glutathione + NAD+ <=> S-Formylglutathione + NADH + H+ (R06983, EC 1.1.1.284). Catalysed by S-(hydroxymethyl)glutathione dehydrogenase / alcohol dehydrogenase: ADH5 (108294342).
- S-Formylglutathione <=> Formate. S-Formylglutathione + H2O <=> Formate + Glutathione (R00527, EC 3.1.2.12). Catalysed by S-formylglutathione hydrolase: ESD (108309560).
- 5-Methyltetrahydrofolate <=> 5,10-Methylenetetrahydrofolate. 5-Methyltetrahydrofolate + NADP+ <=> 5,10-Methylenetetrahydrofolate + NADPH + H+ (R01224, EC 1.5.1.53). Catalysed by methylenetetrahydrofolate reductase (NADPH): MTHFR (108286453).
- D-Gluconic acid <=> 6-Phospho-D-gluconate. ATP + D-Gluconic acid <=> ADP + 6-Phospho-D-gluconate (R01737, EC 2.7.1.12). Catalysed by gluconokinase: IDNK (108289199).
- Xanthine <=> Urate. Xanthine + NAD+ + H2O <=> Urate + NADH + H+ (R02103, EC 1.17.1.4). Catalysed by xanthine dehydrogenase/oxidase: XDH (108284957).
- Urate <=> 5-Hydroxyisourate. Urate + Oxygen + H2O <=> 5-Hydroxyisourate + Hydrogen peroxide (R02106, EC 1.7.3.3). Catalysed by urate oxidase: 108283463.
- 5-Hydroxyisourate <=> 5-Hydroxy-2-oxo-4-ureido-2,5-dihydro-1H-imidazole-5-carboxylate. 5-Hydroxyisourate + H2O <=> 5-Hydroxy-2-oxo-4-ureido-2,5-dihydro-1H-imidazole-5-carboxylate (R06601, EC 3.5.2.17). Catalysed by 5-hydroxyisourate hydrolase: 108292855.
- Allantoate <=> (S)-Ureidoglycolate + Urea. Allantoate + H2O <=> (S)-Ureidoglycolate + Urea (R02422, EC 3.5.3.4). Catalysed by allantoicase: ALLC (108313557).
- Ammonia <=> L-Glutamine. ATP + L-Glutamate + Ammonia <=> ADP + Orthophosphate + L-Glutamine (R00253, EC 6.3.1.2). Catalysed by glutamine synthetase: GLUL (108301335).
- 1,3,7-Trimethyluric acid <=> 3,6,8-Trimethylallantoin. 1,3,7-Trimethyluric acid + Oxygen + 2 H2O <=> 3,6,8-Trimethylallantoin + CO2 + Hydrogen peroxide (R07981, EC 1.7.3.3). Catalysed by urate oxidase: 108283463.
- 3'-Phosphoadenylyl sulfate <=> Adenylyl sulfate. 3'-Phosphoadenylyl sulfate + H2O <=> Adenylyl sulfate + Orthophosphate (R00508, EC 3.1.3.7). Catalysed by 3'(2'), 5'-bisphosphate nucleotidase: BPNT1 (108302666); Golgi-resident PAP phosphatase: BPNT2 (108297621).
- Sulfite <=> Sulfate. Sulfite + Oxygen + H2O <=> Sulfate + Hydrogen peroxide (R00533, EC 1.8.3.1). Catalysed by sulfite oxidase: SUOX (108296799).
- Hydrogen sulfide <=> S-Sulfanylglutathione. Hydrogen sulfide + Glutathione + Quinone <=> S-Sulfanylglutathione + Hydroquinone (R11929, EC 1.8.5.8). Catalysed by eukaryotic sulfide quinone oxidoreductase: 108298695, SQOR (108315795).
- S-Sulfanylglutathione <=> Sulfite. S-Sulfanylglutathione + Oxygen + H2O <=> Glutathione + Sulfite (R08678, EC 1.13.11.18). Catalysed by sulfur dioxygenase: ETHE1 (108285274).
- Methanethiol <=> Hydrogen sulfide. Methanethiol + Oxygen + H2O <=> Hydrogen sulfide + Formaldehyde + Hydrogen peroxide (R01851, EC 1.8.3.4). Catalysed by methanethiol oxidase: SELENBP1 (108316433).
- Thiosulfate <=> Sulfite. Thiosulfate + Cyanide ion <=> Sulfite + Thiocyanate (R01931, EC 2.8.1.1). Catalysed by thiosulfate/3-mercaptopyruvate sulfurtransferase: MPST (108289461), TST (108289462).
- Carbamoyl phosphate <=> Ammonia + CO2. 2 ATP + Ammonia + CO2 + H2O <=> 2 ADP + Orthophosphate + Carbamoyl phosphate (R00149, EC 6.3.4.16). Catalysed by carbamoyl-phosphate synthase (ammonia): CPS1 (108316738).
- D-Glucose 1-phosphate <=> UDP-glucose. UTP + D-Glucose 1-phosphate <=> Diphosphate + UDP-glucose (R00289, EC 2.7.7.9). Catalysed by UTP--glucose-1-phosphate uridylyltransferase: UGP2 (108299715).
- UDP-glucose <=> UDP-glucuronate. UDP-glucose + H2O + 2 NAD+ <=> UDP-glucuronate + 2 NADH + 2 H+ (R00286, EC 1.1.1.22). Catalysed by UDPglucose 6-dehydrogenase: UGDH (108303436).
- O-Phospho-L-serine <=> L-Serine. O-Phospho-L-serine + H2O <=> L-Serine + Orthophosphate (R00582, EC 3.1.3.3). Catalysed by phosphoserine phosphatase: PSPH (108294484).
- Ethanol <=> Acetaldehyde. Ethanol + NADP+ <=> Acetaldehyde + NADPH + H+ (R00746, EC 1.1.1.2). Catalysed by alcohol dehydrogenase (NADP+): AKR1A1 (108312757).
- Ethanol <=> Acetaldehyde. Ethanol + NAD+ <=> Acetaldehyde + NADH + H+ (R00754, EC 1.1.1.1). Catalysed by S-(hydroxymethyl)glutathione dehydrogenase / alcohol dehydrogenase: ADH5.
- D-Fructose <=> D-Fructose 1-phosphate. ATP + D-Fructose <=> ADP + D-Fructose 1-phosphate (R00866, EC 2.7.1.3). Catalysed by ketohexokinase: KHK (108315913).
- D-Fructose 1-phosphate <=> Glycerone phosphate. D-Fructose 1-phosphate <=> Glycerone phosphate + D-Glyceraldehyde (R02568, EC 4.1.2.13). Catalysed by fructose-bisphosphate aldolase, class I: ALDOA, 108299133, ALDOB, ALDOC.
- alpha-D-Glucose <=> beta-D-Glucose (R01602, EC 5.1.3.3). Catalysed by aldose 1-epimerase: GALM (108293775).
- D-Glucono-1,5-lactone <=> D-Gluconic acid. D-Glucono-1,5-lactone + H2O <=> D-Gluconic acid (R01519, EC 3.1.1.17). Catalysed by gluconolactonase: RGN (108295539).
- beta-D-Glucose <=> beta-D-Glucose 6-phosphate. ATP + beta-D-Glucose <=> ADP + beta-D-Glucose 6-phosphate (R01600, EC 2.7.1.1, 2.7.1.2). Catalysed by hexokinase: HK2 (108289332), HK3 (108292142), HK1 (108318125), HKDC1 (108318126); glucokinase: GCK (108293813).
- beta-D-Glucose <=> beta-D-Glucose 6-phosphate. beta-D-Glucose + ADP <=> beta-D-Glucose 6-phosphate + AMP (R09086, EC 2.7.1.147). Catalysed by ADP-dependent glucokinase: ADPGK (108317514).
- alpha-D-Glucose <=> alpha-D-Glucose 6-phosphate. ATP + alpha-D-Glucose <=> ADP + alpha-D-Glucose 6-phosphate (R01786, EC 2.7.1.1, 2.7.1.2). Catalysed by hexokinase: HK2, HK3, HK1, HKDC1; glucokinase: GCK.
- alpha-D-Glucose <=> alpha-D-Glucose 6-phosphate. alpha-D-Glucose + ADP <=> alpha-D-Glucose 6-phosphate + AMP (R09085, EC 2.7.1.147). Catalysed by ADP-dependent glucokinase: ADPGK.
- D-Glucose 1-phosphate <=> alpha-D-Glucose 6-phosphate (R00959, EC 5.4.2.2). Catalysed by phosphoglucomutase: PGM1 (108313241); phosphoglucomutase / phosphopentomutase: PGM2 (108303465).
- Butanoyl-CoA <=> Crotonoyl-CoA. Butanoyl-CoA + FAD <=> FADH2 + Crotonoyl-CoA (R01175, EC 1.3.8.1). Catalysed by butyryl-CoA dehydrogenase: ACADS (108290443).
- Benzoyl phosphate <=> Benzoate. Benzoyl phosphate + H2O <=> Benzoate + Orthophosphate (R01421, EC 3.6.1.7). Catalysed by acylphosphatase: 108304392, ACYP1 (108304444), ACYP2 (108313794).
- Pyridoxal <=> 4-Pyridoxate. Pyridoxal + Oxygen + H2O <=> 4-Pyridoxate + Hydrogen peroxide (R01709, EC 1.2.3.1). Catalysed by aldehyde oxidase: 108315708, 108315709, 108315736.
- Pyridoxamine <=> Pyridoxal. Pyridoxamine + H2O + Oxygen <=> Pyridoxal + Ammonia + Hydrogen peroxide (R01710, EC 1.4.3.5). Catalysed by pyridoxamine 5'-phosphate oxidase: PNPO (108281484).
- Pyridoxine <=> Pyridoxal. Pyridoxine + Oxygen <=> Pyridoxal + Hydrogen peroxide (R01711, EC 1.4.3.5). Catalysed by pyridoxamine 5'-phosphate oxidase: PNPO.
- (S)-Lactate <=> Pyruvate. (S)-Lactate + NAD+ <=> Pyruvate + NADH + H+ (R00703, EC 1.1.1.27). Catalysed by L-lactate dehydrogenase: 108284443, 108288945, 108289337, 108291786, 108295199, 108296889, LDHB (108300251), 108301428, LDHA (108302280), LDHC (108302282), LDHAL6A (108302287), LDHAL6B (108306825), 108312582, 108313509.
- epsilon-Caprolactone <=> 6-Hydroxyhexanoic acid. epsilon-Caprolactone + H2O <=> 6-Hydroxyhexanoic acid (R03751, EC 3.1.1.17). Catalysed by gluconolactonase: RGN.
- 6-Hydroxyhexanoic acid <=> Adipate semialdehyde. 6-Hydroxyhexanoic acid + NADP+ <=> Adipate semialdehyde + NADPH + H+ (R05231, EC 1.1.1.2). Catalysed by alcohol dehydrogenase (NADP+): AKR1A1.
- 3-Hydroxy-3-(4-methylpent-3-en-1-yl)glutaryl-CoA <=> 7-Methyl-3-oxo-6-octenoyl-CoA. 3-Hydroxy-3-(4-methylpent-3-en-1-yl)glutaryl-CoA <=> 7-Methyl-3-oxo-6-octenoyl-CoA + Acetate (R08090, EC 4.1.3.4). Catalysed by hydroxymethylglutaryl-CoA lyase: HMGCL (108308650), HMGCLL1 (108314158).
- 3-Hydroxy-5-methylhex-4-enoyl-CoA <=> 5-Methyl-3-oxo-4-hexenoyl-CoA. 3-Hydroxy-5-methylhex-4-enoyl-CoA + NAD+ <=> 5-Methyl-3-oxo-4-hexenoyl-CoA + NADH + H+ (R08094, EC 1.1.1.35). Catalysed by 3-hydroxyacyl-CoA dehydrogenase: HADH.
- O-Phospho-L-serine <=> 3-Phosphonooxypyruvate. O-Phospho-L-serine + 2-Oxoglutarate <=> 3-Phosphonooxypyruvate + L-Glutamate (R04173, EC 2.6.1.52). Catalysed by phosphoserine aminotransferase: 108282577, PSAT1 (108314357).
- Protoanemonin <=> cis-Acetylacrylate. Protoanemonin + H2O <=> cis-Acetylacrylate (R05510, EC 3.1.1.45). Catalysed by carboxymethylenebutenolidase: CMBL (108281402).
- cis-4-Carboxymethylenebut-2-en-4-olide <=> 2-Maleylacetate. cis-4-Carboxymethylenebut-2-en-4-olide + H2O <=> 2-Maleylacetate (R03893, EC 3.1.1.45). Catalysed by carboxymethylenebutenolidase: CMBL.
- Chloroacetaldehyde <=> Chloroacetic acid. Chloroacetaldehyde + NAD+ + H2O <=> Chloroacetic acid + NADH + H+ (R05286, EC 1.2.1.3). Catalysed by aldehyde dehydrogenase (NAD+): ALDH3A2, ALDH2, ALDH1B1.
- trans-3-Chloro-2-propene-1-ol <=> trans-3-Chloroallyl aldehyde. trans-3-Chloro-2-propene-1-ol + NAD+ <=> trans-3-Chloroallyl aldehyde + NADH + H+ (R05233, EC 1.1.1.1). Catalysed by S-(hydroxymethyl)glutathione dehydrogenase / alcohol dehydrogenase: ADH5.
- trans-3-Chloroallyl aldehyde <=> trans-3-Chloroacrylic acid. trans-3-Chloroallyl aldehyde + H2O <=> trans-3-Chloroacrylic acid + 2 H+ (R05237, EC 1.2.1.3). Catalysed by aldehyde dehydrogenase (NAD+): ALDH3A2, ALDH2, ALDH1B1.
- cis-3-Chloro-2-propene-1-ol <=> cis-3-Chloroallyl aldehyde. cis-3-Chloro-2-propene-1-ol + NAD+ <=> cis-3-Chloroallyl aldehyde + NADH + H+ (R05234, EC 1.1.1.1). Catalysed by S-(hydroxymethyl)glutathione dehydrogenase / alcohol dehydrogenase: ADH5.
- cis-3-Chloroallyl aldehyde <=> cis-3-Chloroacrylic acid. cis-3-Chloroallyl aldehyde + H2O <=> cis-3-Chloroacrylic acid + 2 H+ (R05238, EC 1.2.1.3). Catalysed by aldehyde dehydrogenase (NAD+): ALDH3A2, ALDH2, ALDH1B1.
- Phenylacetaldehyde <=> Phenylacetic acid. Phenylacetaldehyde + NAD+ + H2O <=> Phenylacetic acid + NADH + H+ (R02536, EC 1.2.1.5). Catalysed by aldehyde dehydrogenase (NAD(P)+): ALDH3A1, ALDH3B1, ALDH3B2.
- Phenylacetaldehyde <=> Phenylacetic acid. Phenylacetaldehyde + NADP+ + H2O <=> Phenylacetic acid + NADPH + H+ (R02537, EC 1.2.1.5). Catalysed by aldehyde dehydrogenase (NAD(P)+): ALDH3A1, ALDH3B1, ALDH3B2.
- cis-2-Chloro-4-carboxymethylenebut-2-en-1,4-olide <=> 2-Chloromaleylacetate. cis-2-Chloro-4-carboxymethylenebut-2-en-1,4-olide + H2O <=> 2-Chloromaleylacetate (R05511, EC 3.1.1.45). Catalysed by carboxymethylenebutenolidase: CMBL.
- trans-4-Carboxymethylenebut-2-en-4-olide <=> 2-Maleylacetate. trans-4-Carboxymethylenebut-2-en-4-olide + H2O <=> 2-Maleylacetate (R06838, EC 3.1.1.45). Catalysed by carboxymethylenebutenolidase: CMBL.
- 2,5-Dichloro-carboxymethylenebut-2-en-4-olide <=> 2,5-Dichloro-4-oxohex-2-enedioate. 2,5-Dichloro-carboxymethylenebut-2-en-4-olide + H2O <=> 2,5-Dichloro-4-oxohex-2-enedioate (R06835, EC 3.1.1.45). Catalysed by carboxymethylenebutenolidase: CMBL.
- 1-Hydroxymethylnaphthalene <=> 1-Naphthaldehyde. 1-Hydroxymethylnaphthalene + NAD+ <=> 1-Naphthaldehyde + NADH + H+ (R06917, EC 1.1.1.1). Catalysed by S-(hydroxymethyl)glutathione dehydrogenase / alcohol dehydrogenase: ADH5.
- (2-Naphthyl)methanol <=> 2-Naphthaldehyde. (2-Naphthyl)methanol + NAD+ <=> 2-Naphthaldehyde + NADH + H+ (R06927, EC 1.1.1.1). Catalysed by S-(hydroxymethyl)glutathione dehydrogenase / alcohol dehydrogenase: ADH5.
- 2,4-Diamino-6-nitrotoluene <=> 4-Acetamido-2-amino-6-nitrotoluene. 2,4-Diamino-6-nitrotoluene + Acetyl-CoA <=> 4-Acetamido-2-amino-6-nitrotoluene + CoA (R08036, EC 2.3.1.5). Catalysed by arylamine N-acetyltransferase: NAT1 (108311997), 108312024.
- 5-Fluoromuconolactone <=> 2-Maleylacetate. 5-Fluoromuconolactone + H2O <=> 2-Maleylacetate + Hydrofluoric acid (R08120, EC 3.1.1.45). Catalysed by carboxymethylenebutenolidase: CMBL.
- 4-Fluoromuconolactone <=> 2-Maleylacetate. 4-Fluoromuconolactone + H2O <=> 2-Maleylacetate + Hydrofluoric acid (R08121, EC 3.1.1.45). Catalysed by carboxymethylenebutenolidase: CMBL.
- L-Fucose <=> L-Fucono-1,5-lactone. L-Fucose + NAD+ <=> L-Fucono-1,5-lactone + NADH + H+ (R08926, EC 1.1.1.122). Catalysed by D-threo-aldose 1-dehydrogenase: HSD17B14 (108283901).
- L-Fuconate <=> 2-Dehydro-3-deoxy-L-fuconate. L-Fuconate <=> 2-Dehydro-3-deoxy-L-fuconate + H2O (R03688, EC 4.2.1.68). Catalysed by L-fuconate dehydratase: ENOSF1 (108283007).
- 2,3,5-Trichlorodienelactone <=> 2,3,5-Trichloromaleylacetate. 2,3,5-Trichlorodienelactone + H2O <=> 2,3,5-Trichloromaleylacetate (R09136, EC 3.1.1.45). Catalysed by carboxymethylenebutenolidase: CMBL.
- 3-Chloro-2-methyldienelactone <=> 3-Chloro-2-methylmaleylacetate. 3-Chloro-2-methyldienelactone + H2O <=> 3-Chloro-2-methylmaleylacetate (R09220, EC 3.1.1.45). Catalysed by carboxymethylenebutenolidase: CMBL.
- 2-Chloro-5-methyl-cis-dienelactone <=> 2-Chloro-5-methylmaleylacetate. 2-Chloro-5-methyl-cis-dienelactone + H2O <=> 2-Chloro-5-methylmaleylacetate (R09222, EC 3.1.1.45). Catalysed by carboxymethylenebutenolidase: CMBL.

Other genes on the map
- AMACR (108317650): alpha-methylacyl-CoA racemase isoform X1 [K01796; EC 5.1.99.4]
- FUOM (108297213): fucose mutarotase isoform X1 [K02431; EC 5.1.3.29]
- PDHX (108305766): dihydrolipoamide dehydrogenase-binding protein of pyruvate dehydrogenase complex [K13997]

The pathway described above: Microbial metabolism in diverse environments - Cebus imitator (Panamanian white-faced capuchin)
KEGG pathway cimi01120

Modules complete in this genome
- Pentose phosphate pathway (Pentose phosphate cycle) (M00004)
- Pentose phosphate pathway, oxidative phase, glucose-6P => ribulose-5P (M00006)
- Pentose phosphate pathway, non-oxidative phase, fructose-6P => ribose-5P (M00007)
